Reactions with no subsystem in Komagataella phaffii GS115 (part 76 of 128)
Subsystem of modelPP_SOD (edkerk/pcSecYeastSpecies), a genome-scale metabolic model of Komagataella phaffii GS115. It holds 18082 reactions and 849 genes.

13452. PAS_chr3_0552_ERNG_FLII_NG_Rot2p_complex ER Glycan trimming II (PAS_chr3_0552_ERNG_FLII_NG_sec_Rot2p_complex)
   2 H2O + PAS_chr3_0552_G2M9 → 2 D-Glucose + PAS_chr3_0552_G1M9  (endoplasmic reticulum)

13453. PAS_chr3_0552_ERNG_FLIII_NG_Rot2p_complex ER Glycan trimming III (PAS_chr3_0552_ERNG_FLIII_NG_sec_Rot2p_complex)
   2 H2O + PAS_chr3_0552_G1M9 → 2 D-Glucose + PAS_chr3_0552_M9  (endoplasmic reticulum)

13454. PAS_chr3_0552_ERNG_FLIV_NG_Mns1p_complex ER demanosylation I (PAS_chr3_0552_ERNG_FLIV_NG_sec_Mns1p_complex)
   2 H2O + PAS_chr3_0552_M9 → 2 D-Mannose + PAS_chr3_0552_M8  (endoplasmic reticulum)

13455. PAS_chr3_0552_M8_COPII_TransM_ERGL1B_sec_Sec12p_Sar1p_Sec23p_Sec24p_Bet1p_Bos1p_complex Pre budding complex forming for soluble proteins (PAS_chr3_0552_COPII_TransM_ERGL1B_sec_Sec12p_Sar1p_Sec23p_Sec24p_Bet1p_Bos1p_complex)
   H2O + GTP + PAS_chr3_0552_M8 → Phosphate + H+ + GDP + PAS_chr3_0552_M8_COP_coated  (endoplasmic reticulum)

13456. PAS_chr3_0552_M8_COPII_TransM_ERGL1B_sec_Sec12p_Sar1p_Shl23p_Lst1p_Bet1p_Bos1p_complex Pre budding complex forming for soluble proteins (PAS_chr3_0552_COPII_TransM_ERGL1B_sec_Sec12p_Sar1p_Shl23p_Lst1p_Bet1p_Bos1p_complex)
   H2O + GTP + PAS_chr3_0552_M8 → Phosphate + H+ + GDP + PAS_chr3_0552_M8_COP_coated  (endoplasmic reticulum)

13457. PAS chr3 0552 M9 ERAD misfold sec Kar2p complex (PAS_chr3_0552_misfold_ERAD_sec_Kar2p_complex)
   8 ATP + 8 H2O + PAS_chr3_0552_M9 → 8 ADP + 8 Phosphate + 8 H+ + PAS_chr3_0552_M9_misf  (endoplasmic reticulum)

13458. PAS chr3 0552 M9 ERAD2B (PAS_chr3_0552_ERAD2B)
   PAS_chr3_0552_M9_misf → PAS_chr3_0552_M9_misf_G1  (endoplasmic reticulum)

13459. PAS_chr3_0552_M9_ER demanosylation_s_ERAD3A_sec_Mns1p_complex (PAS_chr3_0552_ERAD3A_sec_Mns1p_complex)
   2 H2O + PAS_chr3_0552_M9_misf_G1 → 2 D-Mannose + PAS_chr3_0552_M9_misf_G2  (endoplasmic reticulum)

13460. PAS_chr3_0552_M9_ERNG_FL_NG_Htm1p_Pdi1P complex ER demanosylation (PAS_chr3_0552_ERAD4A_sec_Mnl1p_Pdi1p_complex)
   2 H2O + PAS_chr3_0552_M9_misf_G2 → 2 D-Mannose + PAS_chr3_0552_M9_misf_G3  (endoplasmic reticulum)

13461. PAS chr3 0552 M9 GPImisfoldII (PAS_chr3_0552_ERAD5B)
   PAS_chr3_0552_M9_misf_G3 → PAS_chr3_0552_M9_misf_G4  (endoplasmic reticulum)

13462. PAS chr3 0552 M9 sec Ubc6p Ubc7p Hrd1p Hrd3p Der1p complex (PAS_chr3_0552_ERADM_sec_Ubc6p_Ubc7p_Hrd1p_Hrd3p_Der1p_complex)
   PAS_chr3_0552_M9_misf_G4 → PAS_chr3_0552_M9_misf_G5  (endoplasmic reticulum)

13463. PAS chr3 0552 M9 ERADM2 sec Ubc6p Ubc7p Doa10p complex (PAS_chr3_0552_ERADM2_sec_Ubc6p_Ubc7p_Doa10p_complex)
   PAS_chr3_0552_M9_misf_G4 → PAS_chr3_0552_M9_misf_G5  (endoplasmic reticulum)

13464. PAS chr3 0552 M9 cycle accumulation (PAS_chr3_0552_cycle_accumulation)
   PAS_chr3_0552_M9_misf → PAS_chr3_0552_M9_misf2  (endoplasmic reticulum)

13465. PAS chr3 0552 M9 cycle accumulation sec acc kar2p complex (PAS_chr3_0552_cycle_accumulation_sec_acc_Kar2p_complex)
   80 ATP + 80 H2O + PAS_chr3_0552_M9_misf2 → 80 ADP + 80 Phosphate + 80 H+ + PAS_chr3_0552_M9_misfolding_acc  (endoplasmic reticulum)

13466. PAS_chr3_0561_Post_translation_PSTA_sec_RAC_complex
   PAS_chr3_0561_peptide → PAS_chr3_0561_translocate_1  (cytoplasm)

13467. PAS_chr3_0561_Post_translation_PSTA_sec_Ssa1_Ydj1_Snl1_complex
   H2O + ATP + PAS_chr3_0561_translocate_1 → H+ + Phosphate + ADP + PAS_chr3_0561_translocate_2  (cytoplasm)

13468. PAS_chr3_0561_Post_translation_PSTA_sec_SEC61SEC63C_complex
   PAS_chr3_0561_translocate_2 → PAS_chr3_0561_translocate_3  (cytoplasm)

13469. PAS_chr3_0561_ERNG_NG_OSTC_complex ER N-glycosylation (PAS_chr3_0561_ERNG_NG_sec_OSTC_complex)
   3 (Glc)3(GlcNAc)2(Man)9(PP-Dol)1 + PAS_chr3_0561 → 3 Dolichyl phosphate + PAS_chr3_0561_G3M9  (endoplasmic reticulum)

13470. PAS_chr3_0561_ERNG_FLI_NG_Cwh41p_complex ER Glycan trimming I (PAS_chr3_0561_ERNG_FLI_NG_sec_Cwh41p_complex)
   3 H2O + PAS_chr3_0561_G3M9 → 3 D-Glucose + PAS_chr3_0561_G2M9  (endoplasmic reticulum)

13471. PAS_chr3_0561_ERNG_FLII_NG_Rot2p_complex ER Glycan trimming II (PAS_chr3_0561_ERNG_FLII_NG_sec_Rot2p_complex)
   3 H2O + PAS_chr3_0561_G2M9 → 3 D-Glucose + PAS_chr3_0561_G1M9  (endoplasmic reticulum)

13472. PAS_chr3_0561_ERNG_FLIII_NG_Rot2p_complex ER Glycan trimming III (PAS_chr3_0561_ERNG_FLIII_NG_sec_Rot2p_complex)
   3 H2O + PAS_chr3_0561_G1M9 → 3 D-Glucose + PAS_chr3_0561_M9  (endoplasmic reticulum)

13473. PAS_chr3_0561_ERNG_FLIV_NG_Mns1p_complex ER demanosylation I (PAS_chr3_0561_ERNG_FLIV_NG_sec_Mns1p_complex)
   3 H2O + PAS_chr3_0561_M9 → 3 D-Mannose + PAS_chr3_0561_M8  (endoplasmic reticulum)

13474. PAS_chr3_0561_M8_COPII_TransM_ERGL1B_sec_Sec12p_Sar1p_Sec23p_Sec24p_Bet1p_Bos1p_complex Pre budding complex forming for soluble proteins (PAS_chr3_0561_COPII_TransM_ERGL1B_sec_Sec12p_Sar1p_Sec23p_Sec24p_Bet1p_Bos1p_complex)
   H2O + GTP + PAS_chr3_0561_M8 → Phosphate + H+ + GDP + PAS_chr3_0561_M8_COP_coated  (endoplasmic reticulum)

13475. PAS_chr3_0561_M8_COPII_TransM_ERGL1B_sec_Sec12p_Sar1p_Shl23p_Lst1p_Bet1p_Bos1p_complex Pre budding complex forming for soluble proteins (PAS_chr3_0561_COPII_TransM_ERGL1B_sec_Sec12p_Sar1p_Shl23p_Lst1p_Bet1p_Bos1p_complex)
   H2O + GTP + PAS_chr3_0561_M8 → Phosphate + H+ + GDP + PAS_chr3_0561_M8_COP_coated  (endoplasmic reticulum)

13476. PAS chr3 0561 M9 ERAD misfold sec Kar2p complex (PAS_chr3_0561_misfold_ERAD_sec_Kar2p_complex)
   16 ATP + 16 H2O + PAS_chr3_0561_M9 → 16 ADP + 16 Phosphate + 16 H+ + PAS_chr3_0561_M9_misf  (endoplasmic reticulum)

13477. PAS chr3 0561 M9 ERAD2B (PAS_chr3_0561_ERAD2B)
   PAS_chr3_0561_M9_misf → PAS_chr3_0561_M9_misf_G1  (endoplasmic reticulum)

13478. PAS_chr3_0561_M9_ER demanosylation_s_ERAD3A_sec_Mns1p_complex (PAS_chr3_0561_ERAD3A_sec_Mns1p_complex)
   3 H2O + PAS_chr3_0561_M9_misf_G1 → 3 D-Mannose + PAS_chr3_0561_M9_misf_G2  (endoplasmic reticulum)

13479. PAS_chr3_0561_M9_ERNG_FL_NG_Htm1p_Pdi1P complex ER demanosylation (PAS_chr3_0561_ERAD4A_sec_Mnl1p_Pdi1p_complex)
   3 H2O + PAS_chr3_0561_M9_misf_G2 → 3 D-Mannose + PAS_chr3_0561_M9_misf_G3  (endoplasmic reticulum)

13480. PAS chr3 0561 M9 GPImisfoldII (PAS_chr3_0561_ERAD5B)
   PAS_chr3_0561_M9_misf_G3 → PAS_chr3_0561_M9_misf_G4  (endoplasmic reticulum)

13481. PAS chr3 0561 M9 sec Ubc6p Ubc7p Hrd1p Hrd3p Der1p complex (PAS_chr3_0561_ERADM_sec_Ubc6p_Ubc7p_Hrd1p_Hrd3p_Der1p_complex)
   PAS_chr3_0561_M9_misf_G4 → PAS_chr3_0561_M9_misf_G5  (endoplasmic reticulum)

13482. PAS chr3 0561 M9 ERADM2 sec Ubc6p Ubc7p Doa10p complex (PAS_chr3_0561_ERADM2_sec_Ubc6p_Ubc7p_Doa10p_complex)
   PAS_chr3_0561_M9_misf_G4 → PAS_chr3_0561_M9_misf_G5  (endoplasmic reticulum)

13483. PAS chr3 0561 M9 cycle accumulation (PAS_chr3_0561_cycle_accumulation)
   PAS_chr3_0561_M9_misf → PAS_chr3_0561_M9_misf2  (endoplasmic reticulum)

13484. PAS chr3 0561 M9 cycle accumulation sec acc kar2p complex (PAS_chr3_0561_cycle_accumulation_sec_acc_Kar2p_complex)
   160 ATP + 160 H2O + PAS_chr3_0561_M9_misf2 → 160 ADP + 160 Phosphate + 160 H+ + PAS_chr3_0561_M9_misfolding_acc  (endoplasmic reticulum)

13485. PAS_chr3_0566 folding into c (PAS_chr3_0566_folding_c)
   PAS_chr3_0566_peptide → PAS_chr3_0566_folding  (cytoplasm)

13486. PAS_chr3_0566 Misfolding (PAS_chr3_0566_misfold_c)
   PAS_chr3_0566_folding → PAS_chr3_0566_misfolding  (cytoplasm)

13487. PAS_chr3_0566 Misfolding (PAS_chr3_0566_degradation_misfolding_c)
   PAS_chr3_0566_misfolding → PAS_chr3_0566_subunit  (cytoplasm)

13488. r_PAS_chr3_0566_subunit_degradation
   507 H2O + 507 ATP + PAS_chr3_0566_subunit → 507 H+ + 507 Phosphate + 12 L-Glutamine + 25 L-Glutamate + 507 ADP + 6 L-Methionine + 32 L-Serine + 36 L-Alanine + 18 L-Aspartate + 30 Glycine + 20 L-Asparagine + 11 L-Arginine + 2 L-Tryptophan + 16 L-Phenylalanine + 27 L-Lysine + 14 L-Tyrosine + 20 L-Threonine + L-Cysteine + 37 L-Leucine + 9 L-Histidine + 35 L-Valine + 15 L-Proline + 25 L-Isoleucine  (cytoplasm)

13489. PAS_chr3_0569 folding into c (PAS_chr3_0569_folding_c)
   PAS_chr3_0569_peptide → PAS_chr3_0569_folding  (cytoplasm)

13490. PAS_chr3_0569 Misfolding (PAS_chr3_0569_misfold_c)
   PAS_chr3_0569_folding → PAS_chr3_0569_misfolding  (cytoplasm)

13491. PAS_chr3_0569 Misfolding (PAS_chr3_0569_degradation_misfolding_c)
   PAS_chr3_0569_misfolding → PAS_chr3_0569_subunit  (cytoplasm)

13492. r_PAS_chr3_0569_subunit_degradation
   877 H2O + 877 ATP + PAS_chr3_0569_subunit → 877 H+ + 877 Phosphate + 22 L-Glutamine + 39 L-Glutamate + 877 ADP + 13 L-Methionine + 43 L-Serine + 38 L-Alanine + 30 L-Aspartate + 59 Glycine + 39 L-Asparagine + 30 L-Arginine + 6 L-Tryptophan + 34 L-Phenylalanine + 38 L-Lysine + 31 L-Tyrosine + 44 L-Threonine + 8 L-Cysteine + 74 L-Leucine + 16 L-Histidine + 49 L-Valine + 30 L-Proline + 33 L-Isoleucine  (cytoplasm)

13493. PAS_chr3_0579_Post_translation_PSTA_sec_RAC_complex
   PAS_chr3_0579_peptide → PAS_chr3_0579_translocate_1  (cytoplasm)

13494. PAS_chr3_0579_Post_translation_PSTA_sec_Ssa1_Ydj1_Snl1_complex
   H2O + ATP + PAS_chr3_0579_translocate_1 → H+ + Phosphate + ADP + PAS_chr3_0579_translocate_2  (cytoplasm)

13495. PAS_chr3_0579_Post_translation_PSTA_sec_SEC61SEC63C_complex
   PAS_chr3_0579_translocate_2 → PAS_chr3_0579_translocate_3  (cytoplasm)

13496. PAS_chr3_0579_ERNG_NG_OSTC_complex ER N-glycosylation (PAS_chr3_0579_ERNG_NG_sec_OSTC_complex)
   2 (Glc)3(GlcNAc)2(Man)9(PP-Dol)1 + PAS_chr3_0579 → 2 Dolichyl phosphate + PAS_chr3_0579_G3M9  (endoplasmic reticulum)

13497. PAS_chr3_0579_ERNG_FLI_NG_Cwh41p_complex ER Glycan trimming I (PAS_chr3_0579_ERNG_FLI_NG_sec_Cwh41p_complex)
   2 H2O + PAS_chr3_0579_G3M9 → 2 D-Glucose + PAS_chr3_0579_G2M9  (endoplasmic reticulum)

13498. PAS_chr3_0579_ERNG_FLII_NG_Rot2p_complex ER Glycan trimming II (PAS_chr3_0579_ERNG_FLII_NG_sec_Rot2p_complex)
   2 H2O + PAS_chr3_0579_G2M9 → 2 D-Glucose + PAS_chr3_0579_G1M9  (endoplasmic reticulum)

13499. PAS_chr3_0579_ERNG_FLIII_NG_Rot2p_complex ER Glycan trimming III (PAS_chr3_0579_ERNG_FLIII_NG_sec_Rot2p_complex)
   2 H2O + PAS_chr3_0579_G1M9 → 2 D-Glucose + PAS_chr3_0579_M9  (endoplasmic reticulum)

13500. PAS_chr3_0579_ERNG_FLIV_NG_Mns1p_complex ER demanosylation I (PAS_chr3_0579_ERNG_FLIV_NG_sec_Mns1p_complex)
   2 H2O + PAS_chr3_0579_M9 → 2 D-Mannose + PAS_chr3_0579_M8  (endoplasmic reticulum)

13501. PAS_chr3_0579_M8_s_COPII_normal_ERGL1A_sec_Sec12p_Sar1p_Sec23p_Sec24p_Erv29p_Bet1p_Bos1p_complex Pre budding complex forming for soluble proteins (PAS_chr3_0579_COPII_normal_ERGL1A_sec_Sec12p_Sar1p_Sec23p_Sec24p_Erv29p_Bet1p_Bos1p_complex)
   H2O + GTP + PAS_chr3_0579_M8 → Phosphate + H+ + GDP + PAS_chr3_0579_M8_COP_coated  (endoplasmic reticulum)

13502. PAS_chr3_0579_M8_s_COPII_normal_ERGL1A_sec_Sec12p_Sar1p_Shl23p_Lst1p_Erv29p_Bet1p_Bos1p_complex Pre budding complex forming for soluble proteins (PAS_chr3_0579_COPII_normal_ERGL1A_sec_Sec12p_Sar1p_Shl23p_Lst1p_Erv29p_Bet1p_Bos1p_complex)
   H2O + GTP + PAS_chr3_0579_M8 → Phosphate + H+ + GDP + PAS_chr3_0579_M8_COP_coated  (endoplasmic reticulum)

13503. PAS chr3 0579 M9 ERAD misfold sec Kar2p complex (PAS_chr3_0579_misfold_ERAD_sec_Kar2p_complex)
   17 ATP + 17 H2O + PAS_chr3_0579_M9 → 17 ADP + 17 Phosphate + 17 H+ + PAS_chr3_0579_M9_misf  (endoplasmic reticulum)

13504. PAS chr3 0579 M9 ERAD2B (PAS_chr3_0579_ERAD2B)
   PAS_chr3_0579_M9_misf → PAS_chr3_0579_M9_misf_G1  (endoplasmic reticulum)

13505. PAS_chr3_0579_M9_ER demanosylation_s_ERAD3A_sec_Mns1p_complex (PAS_chr3_0579_ERAD3A_sec_Mns1p_complex)
   2 H2O + PAS_chr3_0579_M9_misf_G1 → 2 D-Mannose + PAS_chr3_0579_M9_misf_G2  (endoplasmic reticulum)

13506. PAS_chr3_0579_M9_ERNG_FL_NG_Htm1p_Pdi1P complex ER demanosylation (PAS_chr3_0579_ERAD4A_sec_Mnl1p_Pdi1p_complex)
   2 H2O + PAS_chr3_0579_M9_misf_G2 → 2 D-Mannose + PAS_chr3_0579_M9_misf_G3  (endoplasmic reticulum)

13507. PAS chr3 0579 M9 GPImisfoldII (PAS_chr3_0579_ERAD5B)
   PAS_chr3_0579_M9_misf_G3 → PAS_chr3_0579_M9_misf_G4  (endoplasmic reticulum)

13508. PAS_chr3_0579_M9_Survaliancecplx formation of misfoled protein_Yos9p_Hrd3p_Hrd1p_Usa1p_Der1p (PAS_chr3_0579_ERADL_sec_Ubc6p_Ubc7p_Yos9p_Hrd1p_Hrd3p_Der1p_Usa1p_complex)
   PAS_chr3_0579_M9_misf_G4 → PAS_chr3_0579_M9_misf_G5  (endoplasmic reticulum)

13509. PAS chr3 0579 M9 cycle accumulation (PAS_chr3_0579_cycle_accumulation)
   PAS_chr3_0579_M9_misf → PAS_chr3_0579_M9_misf2  (endoplasmic reticulum)

13510. PAS chr3 0579 M9 cycle accumulation sec acc kar2p complex (PAS_chr3_0579_cycle_accumulation_sec_acc_Kar2p_complex)
   170 ATP + 170 H2O + PAS_chr3_0579_M9_misf2 → 170 ADP + 170 Phosphate + 170 H+ + PAS_chr3_0579_M9_misfolding_acc  (endoplasmic reticulum)

13511. PAS_chr3_0591 folding into c (PAS_chr3_0591_folding_c)
   PAS_chr3_0591_peptide → PAS_chr3_0591_folding  (cytoplasm)

13512. PAS_chr3_0591 Misfolding (PAS_chr3_0591_misfold_c)
   PAS_chr3_0591_folding → PAS_chr3_0591_misfolding  (cytoplasm)

13513. PAS_chr3_0591 Misfolding (PAS_chr3_0591_degradation_misfolding_c)
   PAS_chr3_0591_misfolding → PAS_chr3_0591_subunit  (cytoplasm)

13514. r_PAS_chr3_0591_subunit_degradation
   488 H2O + 488 ATP + PAS_chr3_0591_subunit → 488 H+ + 488 Phosphate + 14 L-Glutamine + 21 L-Glutamate + 488 ADP + 12 L-Methionine + 36 L-Serine + 23 L-Alanine + 19 L-Aspartate + 32 Glycine + 16 L-Asparagine + 13 L-Arginine + 2 L-Tryptophan + 17 L-Phenylalanine + 20 L-Lysine + 11 L-Tyrosine + 25 L-Threonine + 8 L-Cysteine + 33 L-Leucine + 7 L-Histidine + 26 L-Valine + 14 L-Proline + 28 L-Isoleucine  (cytoplasm)

13515. PAS_chr3_0597_Post_translation_PSTA_sec_RAC_complex
   PAS_chr3_0597_peptide → PAS_chr3_0597_translocate_1  (cytoplasm)

13516. PAS_chr3_0597_Post_translation_PSTA_sec_Ssa1_Ydj1_Snl1_complex
   H2O + ATP + PAS_chr3_0597_translocate_1 → H+ + Phosphate + ADP + PAS_chr3_0597_translocate_2  (cytoplasm)

13517. PAS_chr3_0597_Post_translation_PSTA_sec_SEC61SEC63C_complex
   PAS_chr3_0597_translocate_2 → PAS_chr3_0597_translocate_3  (cytoplasm)

13518. PAS_chr3_0602_Post_translation_PSTA_sec_RAC_complex
   PAS_chr3_0602_peptide → PAS_chr3_0602_translocate_1  (cytoplasm)

13519. PAS_chr3_0602_Post_translation_PSTA_sec_Ssa1_Ydj1_Snl1_complex
   H2O + ATP + PAS_chr3_0602_translocate_1 → H+ + Phosphate + ADP + PAS_chr3_0602_translocate_2  (cytoplasm)

13520. PAS_chr3_0602_Post_translation_PSTA_sec_SEC61SEC63C_complex
   PAS_chr3_0602_translocate_2 → PAS_chr3_0602_translocate_3  (cytoplasm)

13521. PAS_chr3_0604 folding into c (PAS_chr3_0604_folding_c)
   PAS_chr3_0604_peptide → PAS_chr3_0604_folding  (cytoplasm)

13522. PAS_chr3_0604 Misfolding (PAS_chr3_0604_misfold_c)
   PAS_chr3_0604_folding → PAS_chr3_0604_misfolding  (cytoplasm)

13523. PAS_chr3_0604 Misfolding (PAS_chr3_0604_degradation_misfolding_c)
   PAS_chr3_0604_misfolding → PAS_chr3_0604_subunit  (cytoplasm)

13524. r_PAS_chr3_0604_subunit_degradation
   443 H2O + 443 ATP + PAS_chr3_0604_subunit → 443 H+ + 443 Phosphate + 14 L-Glutamine + 28 L-Glutamate + 443 ADP + 4 L-Methionine + 32 L-Serine + 19 L-Alanine + 16 L-Aspartate + 23 Glycine + 20 L-Asparagine + 10 L-Arginine + 2 L-Tryptophan + 8 L-Phenylalanine + 17 L-Lysine + 12 L-Tyrosine + 21 L-Threonine + 6 L-Cysteine + 32 L-Leucine + 6 L-Histidine + 29 L-Valine + 14 L-Proline + 29 L-Isoleucine  (cytoplasm)

13525. PAS_chr3_0606 folding into c (PAS_chr3_0606_folding_c)
   PAS_chr3_0606_peptide → PAS_chr3_0606_folding  (cytoplasm)

13526. PAS_chr3_0606 Misfolding (PAS_chr3_0606_misfold_c)
   PAS_chr3_0606_folding → PAS_chr3_0606_misfolding  (cytoplasm)

13527. PAS_chr3_0606 Misfolding (PAS_chr3_0606_degradation_misfolding_c)
   PAS_chr3_0606_misfolding → PAS_chr3_0606_subunit  (cytoplasm)

13528. r_PAS_chr3_0606_subunit_degradation
   2750 H2O + 2750 ATP + PAS_chr3_0606_subunit → 2750 H+ + 2750 Phosphate + 72 L-Glutamine + 126 L-Glutamate + 2750 ADP + 39 L-Methionine + 198 L-Serine + 93 L-Alanine + 138 L-Aspartate + 88 Glycine + 120 L-Asparagine + 89 L-Arginine + 24 L-Tryptophan + 128 L-Phenylalanine + 137 L-Lysine + 67 L-Tyrosine + 121 L-Threonine + 31 L-Cysteine + 260 L-Leucine + 51 L-Histidine + 104 L-Valine + 69 L-Proline + 162 L-Isoleucine  (cytoplasm)

13529. PAS_chr3_0620_Post_translation_PSTA_sec_RAC_complex
   PAS_chr3_0620_peptide → PAS_chr3_0620_translocate_1  (cytoplasm)

13530. PAS_chr3_0620_Post_translation_PSTA_sec_Ssa1_Ydj1_Snl1_complex
   H2O + ATP + PAS_chr3_0620_translocate_1 → H+ + Phosphate + ADP + PAS_chr3_0620_translocate_2  (cytoplasm)

13531. PAS_chr3_0620_Post_translation_PSTA_sec_SEC61SEC63C_complex
   PAS_chr3_0620_translocate_2 → PAS_chr3_0620_translocate_3  (cytoplasm)

13532. PAS_chr3_0630 folding into c (PAS_chr3_0630_folding_c)
   PAS_chr3_0630_peptide → PAS_chr3_0630_folding  (cytoplasm)

13533. PAS_chr3_0630 Misfolding (PAS_chr3_0630_misfold_c)
   PAS_chr3_0630_folding → PAS_chr3_0630_misfolding  (cytoplasm)

13534. PAS_chr3_0630 Misfolding (PAS_chr3_0630_degradation_misfolding_c)
   PAS_chr3_0630_misfolding → PAS_chr3_0630_subunit  (cytoplasm)

13535. r_PAS_chr3_0630_subunit_degradation
   371 H2O + 371 ATP + PAS_chr3_0630_subunit → 371 H+ + 371 Phosphate + 13 L-Glutamine + 21 L-Glutamate + 371 ADP + 6 L-Methionine + 20 L-Serine + 8 L-Alanine + 17 L-Aspartate + 8 Glycine + 18 L-Asparagine + 12 L-Arginine + 5 L-Tryptophan + 12 L-Phenylalanine + 21 L-Lysine + 10 L-Tyrosine + 16 L-Threonine + 4 L-Cysteine + 36 L-Leucine + 12 L-Histidine + 11 L-Valine + 12 L-Proline + 25 L-Isoleucine  (cytoplasm)

13536. PAS_chr3_0634 folding into c (PAS_chr3_0634_folding_c)
   PAS_chr3_0634_peptide → PAS_chr3_0634_folding  (cytoplasm)

13537. PAS_chr3_0634 Misfolding (PAS_chr3_0634_misfold_c)
   PAS_chr3_0634_folding → PAS_chr3_0634_misfolding  (cytoplasm)

13538. PAS_chr3_0634 Misfolding (PAS_chr3_0634_degradation_misfolding_c)
   PAS_chr3_0634_misfolding → PAS_chr3_0634_subunit  (cytoplasm)

13539. r_PAS_chr3_0634_subunit_degradation
   536 H2O + 536 ATP + PAS_chr3_0634_subunit → 536 H+ + 536 Phosphate + 11 L-Glutamine + 31 L-Glutamate + 536 ADP + 14 L-Methionine + 30 L-Serine + 40 L-Alanine + 25 L-Aspartate + 38 Glycine + 15 L-Asparagine + 13 L-Arginine + L-Tryptophan + 15 L-Phenylalanine + 27 L-Lysine + 18 L-Tyrosine + 14 L-Threonine + 7 L-Cysteine + 28 L-Leucine + 13 L-Histidine + 23 L-Valine + 22 L-Proline + 29 L-Isoleucine  (cytoplasm)

13540. PAS_chr3_0646 folding into c (PAS_chr3_0646_folding_c)
   PAS_chr3_0646_peptide → PAS_chr3_0646_folding  (cytoplasm)

13541. PAS_chr3_0646 Misfolding (PAS_chr3_0646_misfold_c)
   PAS_chr3_0646_folding → PAS_chr3_0646_misfolding  (cytoplasm)

13542. PAS_chr3_0646 Misfolding (PAS_chr3_0646_degradation_misfolding_c)
   PAS_chr3_0646_misfolding → PAS_chr3_0646_subunit  (cytoplasm)

13543. r_PAS_chr3_0646_subunit_degradation
   2215 H2O + 2215 ATP + PAS_chr3_0646_subunit → 2215 H+ + 2215 Phosphate + 77 L-Glutamine + 127 L-Glutamate + 2215 ADP + 32 L-Methionine + 159 L-Serine + 86 L-Alanine + 124 L-Aspartate + 82 Glycine + 85 L-Asparagine + 121 L-Arginine + 29 L-Tryptophan + 65 L-Phenylalanine + 128 L-Lysine + 52 L-Tyrosine + 85 L-Threonine + 8 L-Cysteine + 141 L-Leucine + 47 L-Histidine + 90 L-Valine + 71 L-Proline + 96 L-Isoleucine  (cytoplasm)

13544. PAS_chr3_0648 folding into c (PAS_chr3_0648_folding_c)
   PAS_chr3_0648_peptide → PAS_chr3_0648_folding  (cytoplasm)

13545. PAS_chr3_0648 Misfolding (PAS_chr3_0648_misfold_c)
   PAS_chr3_0648_folding → PAS_chr3_0648_misfolding  (cytoplasm)

13546. PAS_chr3_0648 Misfolding (PAS_chr3_0648_degradation_misfolding_c)
   PAS_chr3_0648_misfolding → PAS_chr3_0648_subunit  (cytoplasm)

13547. r_PAS_chr3_0648_subunit_degradation
   448 H2O + 448 ATP + PAS_chr3_0648_subunit → 448 H+ + 448 Phosphate + 10 L-Glutamine + 19 L-Glutamate + 448 ADP + 12 L-Methionine + 18 L-Serine + 40 L-Alanine + 18 L-Aspartate + 29 Glycine + 17 L-Asparagine + 14 L-Arginine + 2 L-Tryptophan + 15 L-Phenylalanine + 20 L-Lysine + 7 L-Tyrosine + 23 L-Threonine + 5 L-Cysteine + 31 L-Leucine + 7 L-Histidine + 32 L-Valine + 13 L-Proline + 14 L-Isoleucine  (cytoplasm)

13548. PAS_chr3_0649_Post_translation_PSTA_sec_RAC_complex
   PAS_chr3_0649_peptide → PAS_chr3_0649_translocate_1  (cytoplasm)

13549. PAS_chr3_0649_Post_translation_PSTA_sec_Ssa1_Ydj1_Snl1_complex
   H2O + ATP + PAS_chr3_0649_translocate_1 → H+ + Phosphate + ADP + PAS_chr3_0649_translocate_2  (cytoplasm)

13550. PAS_chr3_0649_Post_translation_PSTA_sec_SEC61SEC63C_complex
   PAS_chr3_0649_translocate_2 → PAS_chr3_0649_translocate_3  (cytoplasm)

13551. PAS_chr3_0649_ERNG_NG_OSTC_complex ER N-glycosylation (PAS_chr3_0649_ERNG_NG_sec_OSTC_complex)
   (Glc)3(GlcNAc)2(Man)9(PP-Dol)1 + PAS_chr3_0649 → Dolichyl phosphate + PAS_chr3_0649_G3M9  (endoplasmic reticulum)

13552. PAS_chr3_0649_ERNG_FLI_NG_Cwh41p_complex ER Glycan trimming I (PAS_chr3_0649_ERNG_FLI_NG_sec_Cwh41p_complex)
   H2O + PAS_chr3_0649_G3M9 → D-Glucose + PAS_chr3_0649_G2M9  (endoplasmic reticulum)

13553. PAS_chr3_0649_ERNG_FLII_NG_Rot2p_complex ER Glycan trimming II (PAS_chr3_0649_ERNG_FLII_NG_sec_Rot2p_complex)
   H2O + PAS_chr3_0649_G2M9 → D-Glucose + PAS_chr3_0649_G1M9  (endoplasmic reticulum)

13554. PAS_chr3_0649_ERNG_FLIII_NG_Rot2p_complex ER Glycan trimming III (PAS_chr3_0649_ERNG_FLIII_NG_sec_Rot2p_complex)
   H2O + PAS_chr3_0649_G1M9 → D-Glucose + PAS_chr3_0649_M9  (endoplasmic reticulum)

13555. PAS_chr3_0649_ERNG_FLIV_NG_Mns1p_complex ER demanosylation I (PAS_chr3_0649_ERNG_FLIV_NG_sec_Mns1p_complex)
   H2O + PAS_chr3_0649_M9 → D-Mannose + PAS_chr3_0649_M8  (endoplasmic reticulum)

13556. PAS_chr3_0649_M8_COPII_TransM_ERGL1B_sec_Sec12p_Sar1p_Sec23p_Sec24p_Bet1p_Bos1p_complex Pre budding complex forming for soluble proteins (PAS_chr3_0649_COPII_TransM_ERGL1B_sec_Sec12p_Sar1p_Sec23p_Sec24p_Bet1p_Bos1p_complex)
   H2O + GTP + PAS_chr3_0649_M8 → Phosphate + H+ + GDP + PAS_chr3_0649_M8_COP_coated  (endoplasmic reticulum)

13557. PAS_chr3_0649_M8_COPII_TransM_ERGL1B_sec_Sec12p_Sar1p_Shl23p_Lst1p_Bet1p_Bos1p_complex Pre budding complex forming for soluble proteins (PAS_chr3_0649_COPII_TransM_ERGL1B_sec_Sec12p_Sar1p_Shl23p_Lst1p_Bet1p_Bos1p_complex)
   H2O + GTP + PAS_chr3_0649_M8 → Phosphate + H+ + GDP + PAS_chr3_0649_M8_COP_coated  (endoplasmic reticulum)

13558. PAS chr3 0649 M9 ERAD misfold sec Kar2p complex (PAS_chr3_0649_misfold_ERAD_sec_Kar2p_complex)
   13 ATP + 13 H2O + PAS_chr3_0649_M9 → 13 ADP + 13 Phosphate + 13 H+ + PAS_chr3_0649_M9_misf  (endoplasmic reticulum)

13559. PAS chr3 0649 M9 ERAD2B (PAS_chr3_0649_ERAD2B)
   PAS_chr3_0649_M9_misf → PAS_chr3_0649_M9_misf_G1  (endoplasmic reticulum)

13560. PAS_chr3_0649_M9_ER demanosylation_s_ERAD3A_sec_Mns1p_complex (PAS_chr3_0649_ERAD3A_sec_Mns1p_complex)
   H2O + PAS_chr3_0649_M9_misf_G1 → D-Mannose + PAS_chr3_0649_M9_misf_G2  (endoplasmic reticulum)

13561. PAS_chr3_0649_M9_ERNG_FL_NG_Htm1p_Pdi1P complex ER demanosylation (PAS_chr3_0649_ERAD4A_sec_Mnl1p_Pdi1p_complex)
   H2O + PAS_chr3_0649_M9_misf_G2 → D-Mannose + PAS_chr3_0649_M9_misf_G3  (endoplasmic reticulum)

13562. PAS chr3 0649 M9 GPImisfoldII (PAS_chr3_0649_ERAD5B)
   PAS_chr3_0649_M9_misf_G3 → PAS_chr3_0649_M9_misf_G4  (endoplasmic reticulum)

13563. PAS_chr3_0649_M9_Survaliancecplx formation of misfoled protein_Yos9p_Hrd3p_Hrd1p_Usa1p_Der1p (PAS_chr3_0649_ERADL_sec_Ubc6p_Ubc7p_Yos9p_Hrd1p_Hrd3p_Der1p_Usa1p_complex)
   PAS_chr3_0649_M9_misf_G4 → PAS_chr3_0649_M9_misf_G5  (endoplasmic reticulum)

13564. PAS chr3 0649 M9 cycle accumulation (PAS_chr3_0649_cycle_accumulation)
   PAS_chr3_0649_M9_misf → PAS_chr3_0649_M9_misf2  (endoplasmic reticulum)

13565. PAS chr3 0649 M9 cycle accumulation sec acc kar2p complex (PAS_chr3_0649_cycle_accumulation_sec_acc_Kar2p_complex)
   130 ATP + 130 H2O + PAS_chr3_0649_M9_misf2 → 130 ADP + 130 Phosphate + 130 H+ + PAS_chr3_0649_M9_misfolding_acc  (endoplasmic reticulum)

13566. PAS_chr3_0667 folding into c (PAS_chr3_0667_folding_c)
   PAS_chr3_0667_peptide → PAS_chr3_0667_folding  (cytoplasm)

13567. PAS_chr3_0667 Misfolding (PAS_chr3_0667_misfold_c)
   PAS_chr3_0667_folding → PAS_chr3_0667_misfolding  (cytoplasm)

13568. PAS_chr3_0667 Misfolding (PAS_chr3_0667_degradation_misfolding_c)
   PAS_chr3_0667_misfolding → PAS_chr3_0667_subunit  (cytoplasm)

13569. r_PAS_chr3_0667_subunit_degradation
   258 H2O + 258 ATP + PAS_chr3_0667_subunit → 258 H+ + 258 Phosphate + 5 L-Glutamine + 21 L-Glutamate + 258 ADP + 2 L-Methionine + 13 L-Serine + 12 L-Alanine + 12 L-Aspartate + 13 Glycine + 10 L-Asparagine + 13 L-Arginine + 2 L-Tryptophan + 6 L-Phenylalanine + 16 L-Lysine + 6 L-Tyrosine + 11 L-Threonine + 2 L-Cysteine + 18 L-Leucine + 5 L-Histidine + 10 L-Valine + 7 L-Proline + 16 L-Isoleucine  (cytoplasm)

13570. PAS_chr3_0674_Post_translation_PSTA_sec_RAC_complex
   PAS_chr3_0674_peptide → PAS_chr3_0674_translocate_1  (cytoplasm)

13571. PAS_chr3_0674_Post_translation_PSTA_sec_Ssa1_Ydj1_Snl1_complex
   H2O + ATP + PAS_chr3_0674_translocate_1 → H+ + Phosphate + ADP + PAS_chr3_0674_translocate_2  (cytoplasm)

13572. PAS_chr3_0674_Post_translation_PSTA_sec_SEC61SEC63C_complex
   PAS_chr3_0674_translocate_2 → PAS_chr3_0674_translocate_3  (cytoplasm)

13573. PAS_chr3_0674_ERNG_NG_OSTC_complex ER N-glycosylation (PAS_chr3_0674_ERNG_NG_sec_OSTC_complex)
   2 (Glc)3(GlcNAc)2(Man)9(PP-Dol)1 + PAS_chr3_0674 → 2 Dolichyl phosphate + PAS_chr3_0674_G3M9  (endoplasmic reticulum)

13574. PAS_chr3_0674_ERNG_FLI_NG_Cwh41p_complex ER Glycan trimming I (PAS_chr3_0674_ERNG_FLI_NG_sec_Cwh41p_complex)
   2 H2O + PAS_chr3_0674_G3M9 → 2 D-Glucose + PAS_chr3_0674_G2M9  (endoplasmic reticulum)

13575. PAS_chr3_0674_ERNG_FLII_NG_Rot2p_complex ER Glycan trimming II (PAS_chr3_0674_ERNG_FLII_NG_sec_Rot2p_complex)
   2 H2O + PAS_chr3_0674_G2M9 → 2 D-Glucose + PAS_chr3_0674_G1M9  (endoplasmic reticulum)

13576. PAS_chr3_0674_ERNG_FLIII_NG_Rot2p_complex ER Glycan trimming III (PAS_chr3_0674_ERNG_FLIII_NG_sec_Rot2p_complex)
   2 H2O + PAS_chr3_0674_G1M9 → 2 D-Glucose + PAS_chr3_0674_M9  (endoplasmic reticulum)

13577. PAS_chr3_0674_ERNG_FLIV_NG_Mns1p_complex ER demanosylation I (PAS_chr3_0674_ERNG_FLIV_NG_sec_Mns1p_complex)
   2 H2O + PAS_chr3_0674_M9 → 2 D-Mannose + PAS_chr3_0674_M8  (endoplasmic reticulum)

13578. PAS_chr3_0674_M8_COPII_TransM_ERGL1B_sec_Sec12p_Sar1p_Sec23p_Sec24p_Bet1p_Bos1p_complex Pre budding complex forming for soluble proteins (PAS_chr3_0674_COPII_TransM_ERGL1B_sec_Sec12p_Sar1p_Sec23p_Sec24p_Bet1p_Bos1p_complex)
   H2O + GTP + PAS_chr3_0674_M8 → Phosphate + H+ + GDP + PAS_chr3_0674_M8_COP_coated  (endoplasmic reticulum)

13579. PAS_chr3_0674_M8_COPII_TransM_ERGL1B_sec_Sec12p_Sar1p_Shl23p_Lst1p_Bet1p_Bos1p_complex Pre budding complex forming for soluble proteins (PAS_chr3_0674_COPII_TransM_ERGL1B_sec_Sec12p_Sar1p_Shl23p_Lst1p_Bet1p_Bos1p_complex)
   H2O + GTP + PAS_chr3_0674_M8 → Phosphate + H+ + GDP + PAS_chr3_0674_M8_COP_coated  (endoplasmic reticulum)

13580. PAS chr3 0674 M9 ERAD misfold sec Kar2p complex (PAS_chr3_0674_misfold_ERAD_sec_Kar2p_complex)
   13 ATP + 13 H2O + PAS_chr3_0674_M9 → 13 ADP + 13 Phosphate + 13 H+ + PAS_chr3_0674_M9_misf  (endoplasmic reticulum)

13581. PAS chr3 0674 M9 ERAD2B (PAS_chr3_0674_ERAD2B)
   PAS_chr3_0674_M9_misf → PAS_chr3_0674_M9_misf_G1  (endoplasmic reticulum)

13582. PAS_chr3_0674_M9_ER demanosylation_s_ERAD3A_sec_Mns1p_complex (PAS_chr3_0674_ERAD3A_sec_Mns1p_complex)
   2 H2O + PAS_chr3_0674_M9_misf_G1 → 2 D-Mannose + PAS_chr3_0674_M9_misf_G2  (endoplasmic reticulum)

13583. PAS_chr3_0674_M9_ERNG_FL_NG_Htm1p_Pdi1P complex ER demanosylation (PAS_chr3_0674_ERAD4A_sec_Mnl1p_Pdi1p_complex)
   2 H2O + PAS_chr3_0674_M9_misf_G2 → 2 D-Mannose + PAS_chr3_0674_M9_misf_G3  (endoplasmic reticulum)

13584. PAS chr3 0674 M9 GPImisfoldII (PAS_chr3_0674_ERAD5B)
   PAS_chr3_0674_M9_misf_G3 → PAS_chr3_0674_M9_misf_G4  (endoplasmic reticulum)

13585. PAS_chr3_0674_M9_Survaliancecplx formation of misfoled protein_Yos9p_Hrd3p_Hrd1p_Usa1p_Der1p (PAS_chr3_0674_ERADL_sec_Ubc6p_Ubc7p_Yos9p_Hrd1p_Hrd3p_Der1p_Usa1p_complex)
   PAS_chr3_0674_M9_misf_G4 → PAS_chr3_0674_M9_misf_G5  (endoplasmic reticulum)

13586. PAS chr3 0674 M9 cycle accumulation (PAS_chr3_0674_cycle_accumulation)
   PAS_chr3_0674_M9_misf → PAS_chr3_0674_M9_misf2  (endoplasmic reticulum)

13587. PAS chr3 0674 M9 cycle accumulation sec acc kar2p complex (PAS_chr3_0674_cycle_accumulation_sec_acc_Kar2p_complex)
   130 ATP + 130 H2O + PAS_chr3_0674_M9_misf2 → 130 ADP + 130 Phosphate + 130 H+ + PAS_chr3_0674_M9_misfolding_acc  (endoplasmic reticulum)

13588. PAS_chr3_0675 folding into c (PAS_chr3_0675_folding_c)
   PAS_chr3_0675_peptide → PAS_chr3_0675_folding  (cytoplasm)

13589. PAS_chr3_0675 Misfolding (PAS_chr3_0675_misfold_c)
   PAS_chr3_0675_folding → PAS_chr3_0675_misfolding  (cytoplasm)

13590. PAS_chr3_0675 Misfolding (PAS_chr3_0675_degradation_misfolding_c)
   PAS_chr3_0675_misfolding → PAS_chr3_0675_subunit  (cytoplasm)

13591. r_PAS_chr3_0675_subunit_degradation
   748 H2O + 748 ATP + PAS_chr3_0675_subunit → 748 H+ + 748 Phosphate + 8 L-Glutamine + 41 L-Glutamate + 748 ADP + 12 L-Methionine + 38 L-Serine + 49 L-Alanine + 48 L-Aspartate + 35 Glycine + 14 L-Asparagine + 30 L-Arginine + 12 L-Tryptophan + 24 L-Phenylalanine + 43 L-Lysine + 24 L-Tyrosine + 28 L-Threonine + 9 L-Cysteine + 41 L-Leucine + 17 L-Histidine + 32 L-Valine + 33 L-Proline + 39 L-Isoleucine  (cytoplasm)

13592. PAS_chr3_0676 folding into c (PAS_chr3_0676_folding_c)
   PAS_chr3_0676_peptide → PAS_chr3_0676_folding  (cytoplasm)

13593. PAS_chr3_0676 Misfolding (PAS_chr3_0676_misfold_c)
   PAS_chr3_0676_folding → PAS_chr3_0676_misfolding  (cytoplasm)

13594. PAS_chr3_0676 Misfolding (PAS_chr3_0676_degradation_misfolding_c)
   PAS_chr3_0676_misfolding → PAS_chr3_0676_subunit  (cytoplasm)

13595. r_PAS_chr3_0676_subunit_degradation
   534 H2O + 534 ATP + PAS_chr3_0676_subunit → 534 H+ + 534 Phosphate + 16 L-Glutamine + 32 L-Glutamate + 534 ADP + 5 L-Methionine + 43 L-Serine + 23 L-Alanine + 24 L-Aspartate + 28 Glycine + 19 L-Asparagine + 11 L-Arginine + 4 L-Tryptophan + 20 L-Phenylalanine + 39 L-Lysine + 11 L-Tyrosine + 19 L-Threonine + 5 L-Cysteine + 39 L-Leucine + 5 L-Histidine + 25 L-Valine + 19 L-Proline + 25 L-Isoleucine  (cytoplasm)

13596. PAS_chr3_0693 folding into c (PAS_chr3_0693_folding_c)
   PAS_chr3_0693_peptide → PAS_chr3_0693_folding  (cytoplasm)

13597. PAS_chr3_0693 Misfolding (PAS_chr3_0693_misfold_c)
   PAS_chr3_0693_folding → PAS_chr3_0693_misfolding  (cytoplasm)

13598. PAS_chr3_0693 Misfolding (PAS_chr3_0693_degradation_misfolding_c)
   PAS_chr3_0693_misfolding → PAS_chr3_0693_subunit  (cytoplasm)

13599. r_PAS_chr3_0693_subunit_degradation
   325 H2O + 325 ATP + PAS_chr3_0693_subunit → 325 H+ + 325 Phosphate + 10 L-Glutamine + 20 L-Glutamate + 325 ADP + 4 L-Methionine + 17 L-Serine + 12 L-Alanine + 15 L-Aspartate + 16 Glycine + 9 L-Asparagine + 21 L-Arginine + 5 L-Tryptophan + 5 L-Phenylalanine + 12 L-Lysine + 14 L-Tyrosine + 9 L-Threonine + 3 L-Cysteine + 26 L-Leucine + 7 L-Histidine + 16 L-Valine + 12 L-Proline + 18 L-Isoleucine  (cytoplasm)

13600. PAS_chr3_0704 folding into c (PAS_chr3_0704_folding_c)
   PAS_chr3_0704_peptide → PAS_chr3_0704_folding  (cytoplasm)

13601. PAS_chr3_0704 Misfolding (PAS_chr3_0704_misfold_c)
   PAS_chr3_0704_folding → PAS_chr3_0704_misfolding  (cytoplasm)

13602. PAS_chr3_0704 Misfolding (PAS_chr3_0704_degradation_misfolding_c)
   PAS_chr3_0704_misfolding → PAS_chr3_0704_subunit  (cytoplasm)

13603. r_PAS_chr3_0704_subunit_degradation
   299 H2O + 299 ATP + PAS_chr3_0704_subunit → 299 H+ + 299 Phosphate + 7 L-Glutamine + 32 L-Glutamate + 299 ADP + 3 L-Methionine + 16 L-Serine + 24 L-Alanine + 14 L-Aspartate + 8 Glycine + 6 L-Asparagine + 12 L-Arginine + 9 L-Phenylalanine + 29 L-Lysine + 3 L-Tyrosine + 6 L-Threonine + 26 L-Leucine + 19 L-Valine + 2 L-Proline + 15 L-Isoleucine  (cytoplasm)

13604. PAS_chr3_0726 folding into c (PAS_chr3_0726_folding_c)
   PAS_chr3_0726_peptide → PAS_chr3_0726_folding  (cytoplasm)

13605. PAS_chr3_0726 Misfolding (PAS_chr3_0726_misfold_c)
   PAS_chr3_0726_folding → PAS_chr3_0726_misfolding  (cytoplasm)

13606. PAS_chr3_0726 Misfolding (PAS_chr3_0726_degradation_misfolding_c)
   PAS_chr3_0726_misfolding → PAS_chr3_0726_subunit  (cytoplasm)

13607. r_PAS_chr3_0726_subunit_degradation
   202 H2O + 202 ATP + PAS_chr3_0726_subunit → 202 H+ + 202 Phosphate + 6 L-Glutamine + 10 L-Glutamate + 202 ADP + 5 L-Methionine + 12 L-Serine + 11 L-Alanine + 8 L-Aspartate + 8 Glycine + 8 L-Asparagine + 6 L-Arginine + 10 L-Phenylalanine + 9 L-Lysine + 3 L-Tyrosine + 10 L-Threonine + 5 L-Cysteine + 19 L-Leucine + 3 L-Histidine + 7 L-Valine + 9 L-Proline + 8 L-Isoleucine  (cytoplasm)

13608. PAS_chr3_0731 folding into c (PAS_chr3_0731_folding_c)
   PAS_chr3_0731_peptide → PAS_chr3_0731_folding  (cytoplasm)

13609. PAS_chr3_0731 Misfolding (PAS_chr3_0731_misfold_c)
   PAS_chr3_0731_folding → PAS_chr3_0731_misfolding  (cytoplasm)

13610. PAS_chr3_0731 Misfolding (PAS_chr3_0731_degradation_misfolding_c)
   PAS_chr3_0731_misfolding → PAS_chr3_0731_subunit  (cytoplasm)

13611. r_PAS_chr3_0731_subunit_degradation
   796 H2O + 796 ATP + PAS_chr3_0731_subunit → 796 H+ + 796 Phosphate + 22 L-Glutamine + 47 L-Glutamate + 796 ADP + 8 L-Methionine + 44 L-Serine + 63 L-Alanine + 45 L-Aspartate + 40 Glycine + 24 L-Asparagine + 25 L-Arginine + L-Tryptophan + 29 L-Phenylalanine + 50 L-Lysine + 8 L-Tyrosine + 43 L-Threonine + 3 L-Cysteine + 50 L-Leucine + 5 L-Histidine + 49 L-Valine + 20 L-Proline + 38 L-Isoleucine  (cytoplasm)

13612. sec_RAC_complex_formation
   PAS_chr3_0731_folding + PAS_chr1-1_0036_folding + PAS_chr2-1_0282_folding → sec_RAC_complex  (cytoplasm)

13613. PAS_chr3_0733_Post_translation_PSTA_sec_RAC_complex
   PAS_chr3_0733_peptide → PAS_chr3_0733_translocate_1  (cytoplasm)

13614. PAS_chr3_0733_Post_translation_PSTA_sec_Ssa1_Ydj1_Snl1_complex
   H2O + ATP + PAS_chr3_0733_translocate_1 → H+ + Phosphate + ADP + PAS_chr3_0733_translocate_2  (cytoplasm)

13615. PAS_chr3_0733_Post_translation_PSTA_sec_SEC61SEC63C_complex
   PAS_chr3_0733_translocate_2 → PAS_chr3_0733_translocate_3  (cytoplasm)

13616. PAS_chr3_0733_OG_EROG_Pmt2p_Pmt5p_Pmt1p_Pmt6p_Pmt4p_complex ER O-glycosylation (PAS_chr3_0733_OG_EROG_sec_Pmt2p_Pmt5p_Pmt1p_Pmt6p_Pmt4p_complex)
   Dolichyl phosphate D-mannose + PAS_chr3_0733 → Dolichyl phosphate + PAS_chr3_0733_OG_M1  (endoplasmic reticulum)

13617. PAS_chr3_0733_OG_M1_ERNG_NG_OSTC_complex ER N-glycosylation (PAS_chr3_0733_ERNG_NG_sec_OSTC_complex)
   2 (Glc)3(GlcNAc)2(Man)9(PP-Dol)1 + PAS_chr3_0733_OG_M1 → 2 Dolichyl phosphate + PAS_chr3_0733_OG_M1_G3M9  (endoplasmic reticulum)

13618. PAS_chr3_0733_OG_M1_ERNG_FLI_NG_Cwh41p_complex ER Glycan trimming I (PAS_chr3_0733_ERNG_FLI_NG_sec_Cwh41p_complex)
   2 H2O + PAS_chr3_0733_OG_M1_G3M9 → 2 D-Glucose + PAS_chr3_0733_OG_M1_G2M9  (endoplasmic reticulum)

13619. PAS_chr3_0733_OG_M1_ERNG_FLII_NG_Rot2p_complex ER Glycan trimming II (PAS_chr3_0733_ERNG_FLII_NG_sec_Rot2p_complex)
   2 H2O + PAS_chr3_0733_OG_M1_G2M9 → 2 D-Glucose + PAS_chr3_0733_OG_M1_G1M9  (endoplasmic reticulum)

13620. PAS_chr3_0733_OG_M1_ERNG_FLIII_NG_Rot2p_complex ER Glycan trimming III (PAS_chr3_0733_ERNG_FLIII_NG_sec_Rot2p_complex)
   2 H2O + PAS_chr3_0733_OG_M1_G1M9 → 2 D-Glucose + PAS_chr3_0733_OG_M1_M9  (endoplasmic reticulum)

13621. PAS_chr3_0733_OG_M1_ERNG_FLIV_NG_Mns1p_complex ER demanosylation I (PAS_chr3_0733_ERNG_FLIV_NG_sec_Mns1p_complex)
   2 H2O + PAS_chr3_0733_OG_M1_M9 → 2 D-Mannose + PAS_chr3_0733_OG_M1_M8  (endoplasmic reticulum)

13622. PAS_chr3_0733_OG_M1_M8_COPII_TransM_ERGL1B_sec_Sec12p_Sar1p_Sec23p_Sec24p_Bet1p_Bos1p_complex Pre budding complex forming for soluble proteins (PAS_chr3_0733_COPII_TransM_ERGL1B_sec_Sec12p_Sar1p_Sec23p_Sec24p_Bet1p_Bos1p_complex)
   H2O + GTP + PAS_chr3_0733_OG_M1_M8 → Phosphate + H+ + GDP + PAS_chr3_0733_OG_M1_M8_COP_coated  (endoplasmic reticulum)

13623. PAS_chr3_0733_OG_M1_M8_COPII_TransM_ERGL1B_sec_Sec12p_Sar1p_Shl23p_Lst1p_Bet1p_Bos1p_complex Pre budding complex forming for soluble proteins (PAS_chr3_0733_COPII_TransM_ERGL1B_sec_Sec12p_Sar1p_Shl23p_Lst1p_Bet1p_Bos1p_complex)
   H2O + GTP + PAS_chr3_0733_OG_M1_M8 → Phosphate + H+ + GDP + PAS_chr3_0733_OG_M1_M8_COP_coated  (endoplasmic reticulum)

13624. PAS chr3 0733 OG M1 M9 ERAD misfold sec Kar2p complex (PAS_chr3_0733_misfold_ERAD_sec_Kar2p_complex)
   14 ATP + 14 H2O + PAS_chr3_0733_OG_M1_M9 → 14 ADP + 14 Phosphate + 14 H+ + PAS_chr3_0733_OG_M1_M9_misf  (endoplasmic reticulum)

13625. PAS chr3 0733 OG M1 M9 ERAD2B (PAS_chr3_0733_ERAD2B)
   PAS_chr3_0733_OG_M1_M9_misf → PAS_chr3_0733_OG_M1_M9_misf_G1  (endoplasmic reticulum)

13626. PAS_chr3_0733_OG_M1_M9_ER demanosylation_s_ERAD3A_sec_Mns1p_complex (PAS_chr3_0733_ERAD3A_sec_Mns1p_complex)
   2 H2O + PAS_chr3_0733_OG_M1_M9_misf_G1 → 2 D-Mannose + PAS_chr3_0733_OG_M1_M9_misf_G2  (endoplasmic reticulum)

13627. PAS_chr3_0733_OG_M1_M9_ERNG_FL_NG_Htm1p_Pdi1P complex ER demanosylation (PAS_chr3_0733_ERAD4A_sec_Mnl1p_Pdi1p_complex)
   2 H2O + PAS_chr3_0733_OG_M1_M9_misf_G2 → 2 D-Mannose + PAS_chr3_0733_OG_M1_M9_misf_G3  (endoplasmic reticulum)

13628. PAS chr3 0733 OG M1 M9 GPImisfoldII (PAS_chr3_0733_ERAD5B)
   PAS_chr3_0733_OG_M1_M9_misf_G3 → PAS_chr3_0733_OG_M1_M9_misf_G4  (endoplasmic reticulum)

13629. PAS chr3 0733 OG M1 M9 sec Ubc6p Ubc7p Hrd1p Hrd3p Der1p complex (PAS_chr3_0733_ERADM_sec_Ubc6p_Ubc7p_Hrd1p_Hrd3p_Der1p_complex)
   PAS_chr3_0733_OG_M1_M9_misf_G4 → PAS_chr3_0733_OG_M1_M9_misf_G5  (endoplasmic reticulum)

13630. PAS chr3 0733 OG M1 M9 ERADM2 sec Ubc6p Ubc7p Doa10p complex (PAS_chr3_0733_ERADM2_sec_Ubc6p_Ubc7p_Doa10p_complex)
   PAS_chr3_0733_OG_M1_M9_misf_G4 → PAS_chr3_0733_OG_M1_M9_misf_G5  (endoplasmic reticulum)

13631. PAS chr3 0733 OG M1 M9 cycle accumulation (PAS_chr3_0733_cycle_accumulation)
   PAS_chr3_0733_OG_M1_M9_misf → PAS_chr3_0733_OG_M1_M9_misf2  (endoplasmic reticulum)

13632. PAS chr3 0733 OG M1 M9 cycle accumulation sec acc kar2p complex (PAS_chr3_0733_cycle_accumulation_sec_acc_Kar2p_complex)
   140 ATP + 140 H2O + PAS_chr3_0733_OG_M1_M9_misf2 → 140 ADP + 140 Phosphate + 140 H+ + PAS_chr3_0733_OG_M1_M9_misfolding_acc  (endoplasmic reticulum)

13633. PAS_chr3_0735_Post_translation_PSTA_sec_RAC_complex
   PAS_chr3_0735_peptide → PAS_chr3_0735_translocate_1  (cytoplasm)

13634. PAS_chr3_0735_Post_translation_PSTA_sec_Ssa1_Ydj1_Snl1_complex
   H2O + ATP + PAS_chr3_0735_translocate_1 → H+ + Phosphate + ADP + PAS_chr3_0735_translocate_2  (cytoplasm)